TCA cycle in Clostridium tyrobutyricum KCTC 5387
Subsystem of EMBL GEMs Clostridium tyrobutyricum KCTC 5387, a genome-scale metabolic model of Clostridium tyrobutyricum KCTC 5387. It holds 3 reactions and 2 genes.
The model file names no subsystems; reactions are grouped by the subsystem or pathway that their identifiers have in BiGG, VMH, KEGG or MetaCyc, so a group may be only a fragment of its pathway.

1. Pyruvate carboxylase (PC), EC 6.4.1.1
   ATP + Bicarbonate + Pyruvate => ADP + H+ + Oxaloacetate + Phosphate  (cytosol)
   Genes: WP_017751907.1

2. Pyruvate dehydrogenase (dihydrolipoamide dehydrogenase) reversible (PDHcr), EC 1.8.1.4
   Nicotinamide adenine dinucleotide + Dihydrolipoamide => H+ + Nicotinamide adenine dinucleotide - reduced + Lipoamide  (cytosol)
   Genes: lpdA

3. Oxoglutarate dehydrogenase (lipoamide) (AKGDa), EC 1.2.4.2
   2-Oxoglutarate + H+ + Lipoamide <=> CO2 + S Succinyldihydrolipoamide  (cytosol)

Genes: WP_017751907.1, lpdA